SRR9275562.asm1 (Gibbons-Lab/2021_microbiome_course_data): Tyrosine, Tryptophan, and Phenylalanine Metabolism
Organism: an organism or community that the file does not name
21 reactions and 24 genes.
The model file names no subsystems; reactions are grouped by the subsystem or pathway that their identifiers have in BiGG, VMH, KEGG or MetaCyc, so a group may be only a fragment of its pathway.

- H2O + Indole 3 acetaldehyde + NADP+ → 2 H+ + Indole 3 acetate + NADPH in the cytosol. Aldehyde dehydrogenase  indole 3 acetaldehyde  NADP (EC 1.2.1.5), encoded by k141_65_39.
- D-Erythrose 4-phosphate + H2O + Phosphoenolpyruvate → 2-Dehydro-3-deoxy-D-arabino-heptonate 7-phosphate + Phosphate in the cytosol. 3-deoxy-D-arabino-heptulosonate 7-phosphate synthetase (EC 2.5.1.54), encoded by k141_52_36 or k141_52_37.
- 2-Dehydro-3-deoxy-D-arabino-heptonate 7-phosphate → 3-Dehydroquinate + Phosphate in the cytosol. 3-dehydroquinate synthase (EC 4.2.3.4), encoded by k141_20_3.
- 3-Dehydroquinate → 3-Dehydroshikimate + H2O in the cytosol. 3-dehydroquinate dehydratase, irreversible (EC 4.2.1.10), encoded by k141_20_3 or k141_20_4 or k141_59_43.
- 3-Dehydroshikimate + H+ + NADPH ⇌ NADP+ + Shikimate in the cytosol. Shikimate dehydrogenase (EC 1.1.1.25, 1.1.1.282), encoded by k141_20_3 or k141_28_244.
- ATP + Shikimate → ADP + H+ + Shikimate 5-phosphate in the cytosol. Shikimate kinase (EC 2.7.1.71), encoded by k141_20_3.
- Phosphoenolpyruvate + Shikimate 5-phosphate ⇌ 5-O-(1-Carboxyvinyl)-3-phosphoshikimate + Phosphate in the cytosol. 3-phosphoshikimate 1-carboxyvinyltransferase (EC 2.5.1.19), encoded by k141_20_3 or k141_67_109.
- 5-O-(1-Carboxyvinyl)-3-phosphoshikimate → Chorismate + Phosphate in the cytosol. Chorismate synthase (EC 4.2.3.5), encoded by k141_20_2.
- Chorismate + L-Glutamine → Anthranilate + L-Glutamate + H+ + Pyruvate in the cytosol. Anthranilate synthase (EC 4.1.3.27), encoded by k141_28_228 or k141_50_61 or (k141_28_228 and k141_28_76) or (k141_28_228 and k141_50_61).
- Anthranilate + 5-Phospho-alpha-D-ribose 1-diphosphate → Diphosphate + N-(5-Phospho-D-ribosyl)anthranilate in the cytosol. Anthranilate phosphoribosyltransferase (EC 2.4.2.18), encoded by k141_28_228 or k141_28_76 or k141_50_61.
- N-(5-Phospho-D-ribosyl)anthranilate → 1-(2-Carboxyphenylamino)-1-deoxy-D-ribulose 5-phosphate in the cytosol. Phosphoribosylanthranilate isomerase (irreversible) (EC 5.3.1.24), encoded by k141_66_50.
- 1-(2-Carboxyphenylamino)-1-deoxy-D-ribulose 5-phosphate + H+ → C'-(3-Indolyl)-glycerol 3-phosphate + CO2 + H2O in the cytosol. Indole-3-glycerol-phosphate synthase (EC 4.1.1.48), encoded by k141_28_298 or k141_50_61.
- C'-(3-Indolyl)-glycerol 3-phosphate + L-Serine → Glyceraldehyde 3-phosphate + H2O + L-Tryptophan in the cytosol. Tryptophan synthase (indoleglycerol phosphate) (EC 4.2.1.20), encoded by k141_28_297 or k141_28_298 or (k141_28_297 and k141_28_298).
- C'-(3-Indolyl)-glycerol 3-phosphate → Glyceraldehyde 3-phosphate + Indole in the cytosol. Tryptophan synthase (indoleglycerol phosphate) (EC 4.1.2.8, 4.2.1.20), encoded by k141_28_297 or k141_28_298 or (k141_28_297 and k141_28_298).
- Indole + L-Serine → H2O + L-Tryptophan in the cytosol. Tryptophan synthase (indole) (EC 4.2.1.122, 4.2.1.20), encoded by k141_28_298 or (k141_28_297 and k141_28_298).
- 2-Oxoglutarate + L-Phenylalanine ⇌ L-Glutamate + Phenylpyruvate in the cytosol. Phenylalanine transaminase (EC 2.6.1.1, 2.6.1.5, 2.6.1.57, 2.6.1.9), encoded by k141_18_21 or k141_28_252 or k141_28_338 or k141_50_21 or k141_59_5 or k141_65_58.
- 2-Oxoglutarate + L-Tyrosine ⇌ 3-(4-Hydroxyphenyl)pyruvate + L-Glutamate in the cytosol. Tyrosine transaminase (EC 2.6.1.1, 2.6.1.5, 2.6.1.57, 2.6.1.9), encoded by k141_18_21 or k141_28_252 or k141_28_338 or k141_50_21 or k141_59_5.
- 3-(4-Hydroxyphenyl)pyruvate + L-Glutamate → 2-Oxoglutarate + L-Tyrosine in the cytosol. Tyrosine transaminase  irreversible (EC 2.6.1.1, 2.6.1.5, 2.6.1.57, 2.6.1.9), encoded by k141_59_5 or k141_65_58.
- Chorismate → Prephenate in the cytosol. Chorismate mutase (EC 5.4.99.5), encoded by k141_42_87.
- NAD+ + Prephenate → 3-(4-Hydroxyphenyl)pyruvate + CO2 + NADH in the cytosol. Prephenate dehydrogenase (EC 1.3.1.12), encoded by k141_28_37 or k141_42_87.
- H+ + Prephenate → CO2 + H2O + Phenylpyruvate in the cytosol. Prephenate dehydratase (EC 4.2.1.51, 4.2.1.91), encoded by k141_28_36.